One subsystem of AGORA2 Enterobacter nov ERR2221249, a genome-scale metabolic model of Enterobacter nov ERR2221249, version 2.01: 19 reactions and 23 genes.

1. arabinose-5-phosphate isomerase, EC 5.3.1.13
   D-ribulose 5-phosphate(2-) <-> D-Arabinose 5-phosphate  (cytosol)
   Genes: ERR2221249.contigs.RAST.CDS.1639

2. D-arabitol dehydrogenase, EC 1.1.1.11
   D-Arabitol + NAD+ <-> H+ + NADH + D-xylulose  (cytosol)
   Genes: ERR2221249.contigs.RAST.CDS.4950

3. xylose isomerase, EC 5.3.1.5
   aldehydo-D-xylose <-> D-xylulose  (cytosol)
   Genes: ERR2221249.contigs.RAST.CDS.4574

4. altronate hydrolase, EC 4.2.1.7
   D-Altronate -> 2-Dehydro-3-deoxy-D-gluconate + H2O  (cytosol)
   Genes: ERR2221249.contigs.RAST.CDS.1544

5. 2-dehydro-3-deoxygluconokinase, EC 2.7.1.178, 2.7.1.45
   2-Dehydro-3-deoxy-D-gluconate + ATP -> 2-Dehydro-3-deoxy-D-gluconate 6-phosphate + ADP + H+  (cytosol)
   Genes: ERR2221249.contigs.RAST.CDS.4520

6. L-arabinose isomerase, EC 5.3.1.4
   L-arabinose <-> L-Ribulose  (cytosol)
   Genes: ERR2221249.contigs.RAST.CDS.2248

7. glucuronate isomerase (D-glucuronate), EC 5.3.1.12
   D-glucuronate <-> D-Fructuronate  (cytosol)
   Genes: ERR2221249.contigs.RAST.CDS.665 or ERR2221249.contigs.RAST.CDS.1545

8. Mannonate oxidoreductase, EC 1.1.1.57
   D-Mannonate + NAD+ <-> D-Fructuronate + H+ + NADH  (cytosol)
   Genes: ERR2221249.contigs.RAST.CDS.5738 or ERR2221249.contigs.RAST.CDS.5053 or ERR2221249.contigs.RAST.CDS.2081

9. glucuronate isomerase (D-galacturonate), EC 5.3.1.12
   D-Galacturonate <-> D-Tagaturonate  (cytosol)
   Genes: ERR2221249.contigs.RAST.CDS.1545 or ERR2221249.contigs.RAST.CDS.665

10. tagaturonate reductase, EC 1.1.1.58
   D-Altronate + NAD+ <-> H+ + NADH + D-Tagaturonate  (cytosol)
   Genes: ERR2221249.contigs.RAST.CDS.4815 or ERR2221249.contigs.RAST.CDS.794

11. 3-keto-L-gulonate 6-phosphate decarboxylase, EC 4.1.1.85
   3-keto-L-gulonate-6-phosphate + H+ -> CO2 + L-Xylulose 5-phosphate  (cytosol)
   Genes: ERR2221249.contigs.RAST.CDS.3052

12. L-ribulose-5-phosphate 3-epimerase, EC 5.1.3.22, 5.-.-.-
   L-Ribulose 5-phosphate <-> L-Xylulose 5-phosphate  (cytosol)
   Genes: ERR2221249.contigs.RAST.CDS.3053

13. Lacaldehyde reductase (R-propane-1,2-diol forming), NADPH, EC 1.1.1.21
   H+ + (R)-lactaldehyde + NADPH <-> (R)-propane-1,2-diol + NADP+  (cytosol)
   Genes: ERR2221249.contigs.RAST.CDS.2556

14. D-mannonate hydrolyase, EC 4.2.1.8
   D-Mannonate -> 2-Dehydro-3-deoxy-D-gluconate + H2O  (cytosol)
   Genes: ERR2221249.contigs.RAST.CDS.5737 or ERR2221249.contigs.RAST.CDS.664

15. L-ribulose-phosphate 4-epimerase, EC 5.1.3.4
   L-Ribulose 5-phosphate <-> D-xylulose 5-phosphate(2-)  (cytosol)
   Genes: ERR2221249.contigs.RAST.CDS.4033 or ERR2221249.contigs.RAST.CDS.2249

16. ribitol dehydrogenase, EC 1.1.1.56
   NAD+ + D-ribitol <-> H+ + NADH + D-ribulose  (cytosol)
   Genes: ERR2221249.contigs.RAST.CDS.4953

17. Rhamnulokinase, EC 2.7.1.5
   ATP + L-xylulose <-> ADP + H+ + L-Xylulose 1-phosphate  (cytosol)
   Genes: ERR2221249.contigs.RAST.CDS.1437

18. 3-Dehydro-L-gulonate:NAD+ 2-oxidoreductase, EC 1.1.1.130
   3-dehydro-L-gulonate + NADP+ <-> (4R,5S)-4,5,6-trihydroxy-2,3-dioxohexanoate + H+ + NADPH  (cytosol)
   Genes: ERR2221249.contigs.RAST.CDS.4585

19. 2,3 dioxo-L-gulonate reductase, EC 1.1.1.-
   (4R,5S)-4,5,6-trihydroxy-2,3-dioxohexanoate + H+ + NADH -> 3-dehydro-L-gulonate + NAD+  (cytosol)
   Genes: ERR2221249.contigs.RAST.CDS.4585

Genes: ERR2221249.contigs.RAST.CDS.4585, ERR2221249.contigs.RAST.CDS.1639, ERR2221249.contigs.RAST.CDS.4950, ERR2221249.contigs.RAST.CDS.1544, ERR2221249.contigs.RAST.CDS.2248, ERR2221249.contigs.RAST.CDS.4520, ERR2221249.contigs.RAST.CDS.665, ERR2221249.contigs.RAST.CDS.1545, ERR2221249.contigs.RAST.CDS.3052, ERR2221249.contigs.RAST.CDS.2556, ERR2221249.contigs.RAST.CDS.5738, ERR2221249.contigs.RAST.CDS.5053, ERR2221249.contigs.RAST.CDS.2081, ERR2221249.contigs.RAST.CDS.5737, ERR2221249.contigs.RAST.CDS.664, ERR2221249.contigs.RAST.CDS.3053, ERR2221249.contigs.RAST.CDS.4033, ERR2221249.contigs.RAST.CDS.2249, ERR2221249.contigs.RAST.CDS.4953, ERR2221249.contigs.RAST.CDS.1437, ERR2221249.contigs.RAST.CDS.4815, ERR2221249.contigs.RAST.CDS.794, ERR2221249.contigs.RAST.CDS.4574

Subsystem: Pentose and glucuronate interconversions